One subsystem of SRR9221990.asm1 (Gibbons-Lab/2021_microbiome_course_data), a genome-scale metabolic model of an organism or community that the file does not name: 4 reactions and 4 genes.
The model file names no subsystems; reactions are grouped by the subsystem or pathway that their identifiers have in BiGG, VMH, KEGG or MetaCyc, so a group may be only a fragment of its pathway.

1. Dihydrodipicolinate reductase (NADH) reversible, EC 1.3.1.26
   2,3-Dihydrodipicolinate + H+ + NADH -> NAD+ + 2,3,4,5-Tetrahydrodipicolinate  (cytosol)
   Genes: k141_256_93

2. L-2,3,4,5-tetrahydrodipicolinate N2-acetyltransferase, EC 2.3.1.-, 2.3.1.89
   Acetyl-CoA + H2O + 2,3,4,5-Tetrahydrodipicolinate <-> CoA + N-Acetyl-L-2-amino-6-oxopimelate  (cytosol)
   Genes: k141_322_6

3. E N-acetyl-L,L-diaminopimelate aminotransferase, EC 2.6.1.-
   L-Glutamate + N-Acetyl-L-2-amino-6-oxopimelate <-> 2-Oxoglutarate + N6-Acetyl-LL-2,6-diaminoheptanedioate  (cytosol)
   Genes: k141_157_2

4. N-acetyl-L,L-diaminopimelate deacetylase, EC 3.5.1.47
   H2O + N6-Acetyl-LL-2,6-diaminoheptanedioate <-> LL-2,6-Diaminoheptanedioate + Acetate  (cytosol)
   Genes: k141_322_5

Subsystem: Lysine biosynthesis